Pyruvate metabolism in Blautia hansenii
Subsystem of 1322.0 (lanl/friendlyNets), a genome-scale metabolic model of Blautia hansenii. It holds 7 reactions and 11 genes.
The model file names no subsystems; reactions are grouped by the subsystem or pathway that their identifiers have in BiGG, VMH, KEGG or MetaCyc, so a group may be only a fragment of its pathway.

- Oxaloacetate + H+ → CO2 + Pyruvate in the cytosol. oxaloacetate carboxy-lyase (pyruvate-forming) (EC 1.1.1.38, 1.1.1.40, 4.1.1.112), encoded by WP_009247239.1 or WP_009247240.1.
- D-Lactate + NAD ⇌ NADH + Pyruvate + H+ in the cytosol. (R)-Lactate:NAD+ oxidoreductase (EC 1.1.1.28), encoded by WP_009246255.1 or WP_009246243.1.
- ATP + Phosphate + Pyruvate → PPi + AMP + Phosphoenolpyruvate + 2 H+ in the cytosol. ATP:pyruvate,phosphate phosphotransferase (EC 2.7.9.1), encoded by WP_009246831.1.
- H2O + Acetylphosphate → Phosphate + Acetate + H+ in the cytosol. Acetyl phosphate phosphohydrolase (EC 3.6.1.7), encoded by WP_022239283.1.
- NADP + L-Malate → NADPH + CO2 + Pyruvate in the cytosol. (S)-Malate:NADP+ oxidoreductase(oxaloacetate-decarboxylating) (EC 1.1.1.40), encoded by WP_009247216.1 or WP_270387812.1.
- Acetyl-CoA + Formate → CoA + Pyruvate in the cytosol. Acetyl-CoA:formate C-acetyltransferase (EC 2.3.1.54), encoded by WP_270387503.1 or WP_004223014.1.
- (R)-S-Lactoylglutathione ⇌ GSH + 2-Oxopropanal in the cytosol. (R)-S-Lactoylglutathione methylglyoxal-lyase (isomerizing) (EC 4.4.1.5), encoded by WP_009246673.1.